Methylglyoxal Metabolism in Syntrophus aciditrophicus SB
Subsystem of EMBL GEMs Syntrophus aciditrophicus SB, a genome-scale metabolic model of Syntrophus aciditrophicus SB. It holds 3 reactions and 3 genes.
The model file names no subsystems; reactions are grouped by the subsystem or pathway that their identifiers have in BiGG, VMH, KEGG or MetaCyc, so a group may be only a fragment of its pathway.

1. Methylglyoxal synthase, EC 4.2.3.3
   Dihydroxyacetone phosphate => Methylglyoxal + Phosphate  (cytosol)
   Genes: none (spontaneous)

2. Lactoylglutathione lyase, EC 4.4.1.5
   Reduced glutathione + Methylglyoxal => (R)-S-Lactoylglutathione  (cytosol)
   Genes: WP_011418036.1

3. Hydroxyacylglutathione hydrolase, EC 3.1.2.6
   H2O + (R)-S-Lactoylglutathione => Reduced glutathione + H+ + D-Lactate  (cytosol)
   Genes: WP_011416282.1 or WP_083756517.1